AGORA2 Streptococcus pneumoniae GA04375: genome-scale metabolic model of Streptococcus pneumoniae GA04375 (version 2.01)
AGORA2 reconstructs the metabolism of human-associated microbes: drafts from KBase/ModelSEED refined with the DEMETER pipeline (Heinken et al. 2023, PMID 36658342).

The model has 1081 reactions, 942 metabolites and 622 genes. Metabolites by compartment: cytosol 798, extracellular space 144.

Subsystems (reactions, genes):
- Exchange/demand reaction: 158, 109
- Transport, extracellular: 144, 119
- Glycerophospholipid metabolism: 110, 14
- Fatty acid synthesis: 77, 3
- Nucleotide interconversion: 53, 24
- Cell wall biosynthesis: 52, 19
- Glycolysis/gluconeogenesis: 30, 29
- Folate metabolism: 24, 17
- Valine, leucine, and isoleucine metabolism: 22, 12
- Pyrimidine synthesis: 22, 15
- Ubiquinone and other terpenoid-quinone biosynthesis: 21, 0
- Methionine and cysteine metabolism: 19, 20
- Starch and sucrose metabolism: 19, 7
- Peptide metabolism: 18, 2
- Pentose phosphate pathway: 18, 18
- Pyruvate metabolism: 15, 17
- Aminosugar metabolism: 13, 16
- Arginine and proline metabolism: 12, 8
- Vitamin B12 metabolism: 11, 1
- Purine synthesis: 11, 9
- Vitamin B2 metabolism: 11, 9
- Glycine, serine, alanine, and threonine metabolism: 11, 8
- Phenylalanine metabolism: 11, 12
- NAD metabolism: 11, 9
- Galactose metabolism: 10, 14
- Terpenoid backbone biosynthesis: 10, 1
- CoA synthesis: 9, 8
- Alanine and aspartate metabolism: 9, 10
- Thiamine metabolism: 9, 12
- Lysine metabolism: 8, 6
- Tryptophan metabolism: 8, 10
- Plant polysaccharide degradation: 8, 1
- Purine catabolism: 7, 6
- Pentose and glucuronate interconversions: 7, 4
- Heme synthesis: 7, 2
- Fructose and mannose metabolism: 7, 7
- Glutamate metabolism: 6, 5
- Pyrimidine catabolism: 6, 6
- Vitamin B6 metabolism: 5, 4
- Glutathione metabolism: 5, 3
- Butanoate metabolism: 4, 6
- Nucleotide salvage pathway: 4, 4
- Reactions with no subsystem: 4, 5
- Urea cycle: 4, 2
- Squalene and cholesterol synthesis: 4, 4
- Tetrahydrobiopterin metabolism: 3, 2
- Cholesterol metabolism: 3, 2
- Hyaluronan metabolism: 3, 0
- Inositol phosphate metabolism: 3, 1
- Propanoate metabolism: 3, 4
- Tyrosine metabolism: 3, 4
- Fatty acid oxidation: 2, 3
- Ascorbate and aldarate metabolism: 2, 1
- Drug metabolism: 2, 2
- Nucleotide sugar metabolism: 2, 2
- Lipopolysaccharide biosynthesis: 2, 2
- tRNA Charging: 2, 1
- Miscellaneous: 2, 1
- ROS detoxification: 2, 2
- Benzoate degradation: 1, 1
- Biotin metabolism: 1, 3
- N-glycan degradation: 1, 0
- Citric acid cycle: 1, 0
- N-glycan metabolism: 1, 0
- Biosynthesis of siderophore group nonribosomal peptides: 1, 1
- Glyoxylate and dicarboxylate metabolism: 1, 1
- Oxidative phosphorylation: 1, 1
- Lipoate metabolism: 1, 2
- Others: 1, 2
- Sulfur metabolism: 1, 2
- Methane metabolism: 1, 0
- Unassigned: 1, 3